Polyprenyl Metabolism in an organism or community that the file does not name
Subsystem of draft (petemeng/metagenomics-best-practices), a genome-scale metabolic model of an organism or community that the file does not name. It holds 7 reactions and 3 genes.
The model file names no subsystems; reactions are grouped by the subsystem or pathway that their identifiers have in BiGG, VMH, KEGG or MetaCyc, so a group may be only a fragment of its pathway.

1. HMEDS
   2-C-methyl-D-erythritol 2,4-cyclodiphosphate + 2 Reduced ferredoxin -> 2 Oxidized ferredoxin + H2O + Hmbpp c  (cytosol)
   Genes: SGB_021__k141_41845_5

2. HMEDR
   2 H+ + Hmbpp c + Nicotinamide adenine dinucleotide - reduced -> H2O + Isopentenyl diphosphate + Nicotinamide adenine dinucleotide  (cytosol)
   Genes: SGB_021__k141_56247_15

3. DCPDPS
   Farnesyl diphosphate + 7 Isopentenyl diphosphate -> (E,E,E,E,E,E,E,Z,Z) Decaprenyl diphosphate + 7 Diphosphate  (cytosol)

4. UDPDPS2
   (E,E,E,E,E,E,E,Z,Z) Decaprenyl diphosphate + Isopentenyl diphosphate + H+ -> Diphosphate + Undecaprenyl diphosphate  (cytosol)
   Genes: SGB_021__k141_29097_34

5. Decaprenyl synthase, EC 2.5.1.91
   Farnesyl diphosphate + 7 Isopentenyl diphosphate -> All trans Decaprenyl diphosphate + 7 Diphosphate  (cytosol)
   Genes: SGB_021__k141_29097_34

6. Undecaprenyl-diphosphate synthase
   All trans Decaprenyl diphosphate + Isopentenyl diphosphate + H+ -> Diphosphate + Undecaprenyl diphosphate  (cytosol)
   Genes: SGB_021__k141_29097_34

7. IPDPUDCT
   Geranylgeranyl diphosphate + 7 Isopentenyl diphosphate + H+ -> 7 Diphosphate + Undecaprenyl diphosphate  (cytosol)
   Genes: SGB_021__k141_29097_34